Pathway: Glycine, serine and threonine metabolism - Mycoplasma mycoides subsp. mycoides SC Gladysdale
KEGG pathway mmym00260
Organism: Mycoplasma mycoides subsp. mycoides SC Gladysdale (Prokaryotes > Bacteria > Mycoplasmatota > Mycoplasma)
The steps and any description are KEGG's general ones. This genome's genes are matched to them by orthology.
Class: Metabolism > Amino acid metabolism

Serine is derived from 3-phospho-D-glycerate, an intermediate of glycolysis, and glycine is derived from serine. Threonine is an essential amino acid, which animals cannot synthesize. In bacteria and plants, threonine is derived from aspartate.

Reactions
Glycine <=> L-Serine. 5,10-Methylenetetrahydrofolate + Glycine + H2O <=> Tetrahydrofolate + L-Serine (R00945, EC 2.1.2.1). Catalysed by glycine hydroxymethyltransferase: glyA (MMS_A0980).
L-Serine => Pyruvate. L-Serine <=> Pyruvate + Ammonia (R00220, EC 4.3.1.19). Catalysed by threonine dehydratase: ilvA (MMS_A0130).
Dihydrolipoylprotein => Lipoylprotein. Dihydrolipoylprotein + NAD+ <=> Lipoylprotein + NADH + H+ (R03815, EC 1.8.1.4). Catalysed by dihydrolipoyl dehydrogenase: lpdA (MMS_A0301), MMS_A0596.
L-Threonine => 2-Oxobutanoate. L-Threonine <=> 2-Oxobutanoate + Ammonia (R00996, EC 4.3.1.19). Catalysed by threonine dehydratase: ilvA.
2-Phospho-D-glycerate <=> 3-Phospho-D-glycerate (R01518, EC 5.4.2.12). Catalysed by 2,3-bisphosphoglycerate-independent phosphoglycerate mutase: gpmI (MMS_A0907).
